One subsystem of yl2_transposed_filled_constrained (YahyaFarooqi/AntiGEM), a genome-scale metabolic model of Bacillus subtilis subsp. subtilis str. 168: 10 reactions and 15 genes.
The model file names no subsystems; reactions are grouped by the subsystem or pathway that their identifiers have in BiGG, VMH, KEGG or MetaCyc, so a group may be only a fragment of its pathway.

- N-Acetyl-L-glutamate + ATP → N-Acetyl-L-glutamyl 5-phosphate + ADP in the cytosol. Acetylglutamate kinase (EC 2.7.2.8), encoded by argB [BSU11210].
- N-Acetyl-L-glutamate 5-semialdehyde + Nicotinamide adenine dinucleotide phosphate + Phosphate ⇌ N-Acetyl-L-glutamyl 5-phosphate + H+ + Nicotinamide adenine dinucleotide phosphate - reduced in the cytosol. N-acetyl-g-glutamyl-phosphate reductase (EC 1.2.1.38), encoded by argC [BSU11190].
- N2-Acetyl-L-ornithine + 2-Oxoglutarate ⇌ N-Acetyl-L-glutamate 5-semialdehyde + L-Glutamate in the cytosol. Acetylornithine transaminase (EC 2.6.1.11), encoded by argD [BSU11220].
- ATP + L-Glutamate → ADP + L-Glutamate 5-phosphate in the cytosol. Glutamate 5-kinase (EC 2.7.2.11), encoded by proB [BSU13120] or proJ [BSU18470].
- L-Glutamate 5-phosphate + H+ + Nicotinamide adenine dinucleotide phosphate - reduced → L-Glutamate 5-semialdehyde + Nicotinamide adenine dinucleotide phosphate + Phosphate in the cytosol. Glutamate-5-semialdehyde dehydrogenase (EC 1.2.1.41), encoded by proA [BSU13130].
- L-Glutamate 5-semialdehyde ⇌ 1-Pyrroline-5-carboxylate + H2O + H+ in the cytosol. L-glutamate 5-semialdehyde dehydratase (spontaneous), no gene assigned.
- 1-Pyrroline-5-carboxylate + 2 H+ + Nicotinamide adenine dinucleotide phosphate - reduced → Nicotinamide adenine dinucleotide phosphate + L-Proline in the cytosol. Pyrroline-5-carboxylate reductase (EC 1.5.1.2), encoded by proCC [BSU12910] or proH [BSU18480] or proI [BSU23800].
- L-Aspartate + ATP + L-Citrulline ⇌ AMP + N(omega)-(L-Arginino)succinate + H+ + Diphosphate in the cytosol. Argininosuccinate synthase (EC 6.3.4.5), encoded by argG [BSU29450].
- N(omega)-(L-Arginino)succinate ⇌ L-Arginine + Fumarate in the cytosol. Argininosuccinate lyase (EC 4.3.2.1), encoded by argH [BSU29440].
- 2 ATP + L-Glutamine + H2O + Bicarbonate → 2 ADP + Carbamoyl phosphate + L-Glutamate + 2 H+ + Phosphate in the cytosol. Carbamoyl-phosphate synthase (glutamine-hydrolysing) (EC 6.3.5.5), encoded by (carA [BSU11230] and carB [BSU11240]) or (pyrAA [BSU15510] and pyrAB [BSU15520]).

Subsystem: Arginine and proline metabolism